One subsystem of Bifidobacterium_longum_MODEL (pavan-kumar-s/community_modelling), a genome-scale metabolic model of Bifidobacterium longum: 21 reactions and 38 genes.
The model file names no subsystems; reactions are grouped by the subsystem or pathway that their identifiers have in BiGG, VMH, KEGG or MetaCyc, so a group may be only a fragment of its pathway.

1. D-glucose transport via PEP:Pyr PTS
   D-Glucose [extracellular space] + Phosphoenolpyruvate [cytosol] -> Pyruvate [cytosol] + D-glucose-6-phosphate [cytosol]
   Genes: Bifidobacterium_longum.CDS.1904 or Bifidobacterium_longum.CDS.1905

2. D-glucosamine transport via PEP:Pyr PTS
   Phosphoenolpyruvate [cytosol] + GLUM [extracellular space] <-> Pyruvate [cytosol] + D-Glucosamine phosphate [cytosol]
   Genes: Bifidobacterium_longum.CDS.1904

3. sucrose transport via PEP:Pyr PTS
   Phosphoenolpyruvate [cytosol] + Sucrose [extracellular space] <-> Pyruvate [cytosol] + 6-Phosphosucrose [cytosol]
   Genes: Bifidobacterium_longum.CDS.1904

4. Galactitol transport via PEP:Pyr PTS
   Phosphoenolpyruvate [cytosol] + Dulcose [extracellular space] <-> Pyruvate [cytosol] + Galactitol 1-phosphate [cytosol]
   Genes: Bifidobacterium_longum.CDS.1904

5. N-Acetyl-D-glucosamine transport via PEP:Pyr PTS
   Phosphoenolpyruvate [cytosol] + N-Acetyl-D-glucosamine [extracellular space] <-> Pyruvate [cytosol] + N-Acetyl-D-glucosamine 6-phosphate [cytosol]
   Genes: Bifidobacterium_longum.CDS.1904

6. arbutin transport via PEP:Pyr PTS
   Phosphoenolpyruvate [cytosol] + Ursin [extracellular space] <-> Pyruvate [cytosol] + Arbutin-6P [cytosol]
   Genes: Bifidobacterium_longum.CDS.1904

7. D-mannose transport via PEP:Pyr PTS
   Phosphoenolpyruvate [cytosol] + D-Mannose [extracellular space] <-> Pyruvate [cytosol] + D-mannose-6-phosphate [cytosol]
   Genes: Bifidobacterium_longum.CDS.1904

8. trehalose transport via PEP:Pyr PTS
   Phosphoenolpyruvate [cytosol] + TRHL [extracellular space] <-> Pyruvate [cytosol] + Trehalose 6-phosphate [cytosol]
   Genes: Bifidobacterium_longum.CDS.1904

9. Na+/Proline-L symporter
   L-Proline [extracellular space] + Na+ [extracellular space] <-> L-Proline [cytosol] + Na+ [cytosol]
   Genes: Bifidobacterium_longum.CDS.2097

10. L-proline transport in via proton symport
   L-Proline [extracellular space] + H+ [extracellular space] <-> H+ [cytosol] + L-Proline [cytosol]

11. nonpolar-amino-acid-transporting ATPase, EC 3.6.3.22
   H2O [cytosol] + ATP [cytosol] + L-Leucine [extracellular space] -> ADP [cytosol] + Phosphate [cytosol] + H+ [cytosol] + L-Leucine [cytosol]
   Genes: Bifidobacterium_longum.CDS.1450 or Bifidobacterium_longum.CDS.1449 or Bifidobacterium_longum.CDS.1452 or Bifidobacterium_longum.CDS.2036 or Bifidobacterium_longum.CDS.1451 or Bifidobacterium_longum.CDS.1448

12. Branched chain amino acid:H+ symporter (Leucine)
   L-Leucine [extracellular space] + H+ [extracellular space] <-> H+ [cytosol] + L-Leucine [cytosol]

13. oligopeptide-transporting ATPase, EC 3.6.3.23
   H2O [cytosol] + ATP [cytosol] + Cys-Gly [extracellular space] -> ADP [cytosol] + Phosphate [cytosol] + H+ [cytosol] + Cys-Gly [cytosol]
   Genes: (Bifidobacterium_longum.CDS.108 and Bifidobacterium_longum.CDS.1098) or Bifidobacterium_longum.CDS.1100 or (Bifidobacterium_longum.CDS.107 and Bifidobacterium_longum.CDS.191 and Bifidobacterium_longum.CDS.1099) or (Bifidobacterium_longum.CDS.1138 and Bifidobacterium_longum.CDS.1097) or Bifidobacterium_longum.CDS.127

14. nonpolar-amino-acid-transporting ATPase, EC 3.6.3.22
   H2O [cytosol] + ATP [cytosol] + L-Methionine [extracellular space] -> ADP [cytosol] + Phosphate [cytosol] + L-Methionine [cytosol] + H+ [cytosol]
   Genes: (Bifidobacterium_longum.CDS.347 and Bifidobacterium_longum.CDS.349) or (Bifidobacterium_longum.CDS.1249 and Bifidobacterium_longum.CDS.348)

15. Maltose-ABC transport, EC 3.6.3.19, 3.6.3.18
   H2O [cytosol] + ATP [cytosol] + Maltose [extracellular space] -> ADP [cytosol] + Phosphate [cytosol] + H+ [cytosol] + Maltose [cytosol]
   Genes: (Bifidobacterium_longum.CDS.2029 and Bifidobacterium_longum.CDS.1278 and Bifidobacterium_longum.CDS.96 and Bifidobacterium_longum.CDS.1763 and Bifidobacterium_longum.CDS.2010 and Bifidobacterium_longum.CDS.1531 and Bifidobacterium_longum.CDS.2198 and Bifidobacterium_longum.CDS.1853) or (Bifidobacterium_longum.CDS.2199 and Bifidobacterium_longum.CDS.2030 and Bifidobacterium_longum.CDS.95 and Bifidobacterium_longum.CDS.1764 and Bifidobacterium_longum.CDS.1854 and Bifidobacterium_longum.CDS.1998) or Bifidobacterium_longum.CDS.2173

16. L-tryptophan transport in via proton symport, EC 2.A.3.1.-
   L-Tryptophan [extracellular space] + H+ [extracellular space] <-> L-Tryptophan [cytosol] + H+ [cytosol]
   Genes: Bifidobacterium_longum.CDS.1752

17. maltohexaose transport via ABC system (periplasm)
   H2O [cytosol] + ATP [cytosol] + Maltohexaose [extracellular space] -> ADP [cytosol] + Phosphate [cytosol] + H+ [cytosol] + Maltohexaose [cytosol]
   Genes: Bifidobacterium_longum.CDS.2173

18. D-alanyl-D-alanine (DalaDala) transport via ABC system (periplasm), EC 3.6.3.23
   H2O [cytosol] + ATP [cytosol] + Ala-Ala [extracellular space] -> ADP [cytosol] + Phosphate [cytosol] + H+ [cytosol] + Ala-Ala [cytosol]
   Genes: (Bifidobacterium_longum.CDS.108 and Bifidobacterium_longum.CDS.1098) or Bifidobacterium_longum.CDS.1100 or (Bifidobacterium_longum.CDS.107 and Bifidobacterium_longum.CDS.191 and Bifidobacterium_longum.CDS.1099) or (Bifidobacterium_longum.CDS.1138 and Bifidobacterium_longum.CDS.1097) or Bifidobacterium_longum.CDS.127

19. Branched chain amino acid:H+ symporter (Isoleucine)
   L-Isoleucine [extracellular space] + H+ [extracellular space] <-> H+ [cytosol] + L-Isoleucine [cytosol]

20. SERt2, EC 2.A.42.-.-
   H+ [extracellular space] + L-Serine [extracellular space] <-> L-Serine [cytosol] + H+ [cytosol]

21. 1,2 diacylglycerol transport via flipping (periplasm to cytoplasm, n-C18:0)
   1,2-Diacyl-sn-glycerol dioctadecanoyl [extracellular space] -> 1,2-Diacyl-sn-glycerol dioctadecanoyl [cytosol]

Subsystem: Transport, Inner Membrane